# Pyrimidine metabolism - Stenotrophomonas sp. 169
KEGG pathway steq00240
Organism: Stenotrophomonas sp. 169 (Prokaryotes > Bacteria > other Gammaproteobacteria > Stenotrophomonas)
Projected from a reference pathway through KEGG orthologs, so not all of it need apply to this organism.
Class: Metabolism > Nucleotide metabolism

## Pyrimidine deoxyribonucleotide biosynthesis, UDP => dTTP (module M00938, complete in this genome)
(1) UDP => dUDP. dUDP + Thioredoxin disulfide + H2O <=> Thioredoxin + UDP (R02018, EC 1.17.4.1). Catalysed by ribonucleoside-diphosphate reductase alpha chain: ICJ04_01070, ICJ04_08680; ribonucleoside-diphosphate reductase beta chain: ICJ04_01075, ICJ04_08685.
(2) dUDP <=> dUTP. ATP + dUDP <=> ADP + dUTP (R02331, EC 2.7.4.6). Catalysed by nucleoside-diphosphate kinase: ndk (ICJ04_10775).
(3) dUTP => dUMP. dUTP + H2O <=> dUMP + Diphosphate (R02100, EC 3.6.1.23). Catalysed by dUTP diphosphatase: dut (ICJ04_01545).
(4) dUMP => dTMP. dUMP + 5,10-Methylenetetrahydrofolate <=> Dihydrofolate + dTMP (R02101, EC 2.1.1.45). Catalysed by thymidylate synthase: ICJ04_03190.
(5) dTMP => dTDP. ATP + dTMP <=> ADP + dTDP (R02094, EC 2.7.4.9). Catalysed by dTMP kinase: ICJ04_14060.
(6) dTDP <=> dTTP. ATP + dTDP <=> ADP + dTTP (R02093, EC 2.7.4.6). Catalysed by nucleoside-diphosphate kinase: ndk.

## Pyrimidine ribonucleotide biosynthesis, UMP => UDP/UTP,CDP/CTP (module M00052, complete in this genome)
(1) UMP <=> UDP. ATP + UMP <=> ADP + UDP (R00158, EC 2.7.4.22). Catalysed by uridylate kinase: ICJ04_12590.
(2) UDP <=> UTP. ATP + UDP <=> ADP + UTP (R00156, EC 2.7.4.6). Catalysed by nucleoside-diphosphate kinase: ndk.
(3) UTP => CTP. ATP + UTP + Ammonia <=> ADP + Orthophosphate + CTP (R00571, EC 6.3.4.2). Catalysed by CTP synthase: ICJ04_11755. Alternatively: ATP + UTP + L-Glutamine + H2O <=> ADP + Orthophosphate + CTP + L-Glutamate (R00573, EC 6.3.4.2). Catalysed by CTP synthase: ICJ04_11755.
(4) CTP <=> CDP. ATP + CDP <=> ADP + CTP (R00570, EC 2.7.4.6). Catalysed by nucleoside-diphosphate kinase: ndk.

## Deoxyribonucleotide biosynthesis, ADP/GDP/CDP/UDP => dATP/dGTP/dCTP/dUTP (module M00053, complete in this genome)
(1) ADP => dADP. dADP + Thioredoxin disulfide + H2O <=> Thioredoxin + ADP (R02017, EC 1.17.4.1). Catalysed by ribonucleoside-diphosphate reductase alpha chain: ICJ04_01070, ICJ04_08680; ribonucleoside-diphosphate reductase beta chain: ICJ04_01075, ICJ04_08685.
(2) dADP => dATP. ATP + dADP <=> ADP + dATP (R01137, EC 2.7.4.6). Catalysed by nucleoside-diphosphate kinase: ndk.
(3) New starting compound: GDP => dGDP. dGDP + Thioredoxin disulfide + H2O <=> GDP + Thioredoxin (R02019, EC 1.17.4.1). Catalysed by ribonucleoside-diphosphate reductase alpha chain: ICJ04_01070, ICJ04_08680; ribonucleoside-diphosphate reductase beta chain: ICJ04_01075, ICJ04_08685.
(4) dGDP => dGTP. ATP + dGDP <=> ADP + dGTP (R01857, EC 2.7.4.6). Catalysed by nucleoside-diphosphate kinase: ndk.
(5) New starting compound: CDP => dCDP. dCDP + Thioredoxin disulfide + H2O <=> Thioredoxin + CDP (R02024, EC 1.17.4.1). Catalysed by ribonucleoside-diphosphate reductase alpha chain: ICJ04_01070, ICJ04_08680; ribonucleoside-diphosphate reductase beta chain: ICJ04_01075, ICJ04_08685.
(6) dCDP <=> dCTP. ATP + dCDP <=> ADP + dCTP (R02326, EC 2.7.4.6). Catalysed by nucleoside-diphosphate kinase: ndk.
(7) New starting compound: UDP => dUDP. Reaction R02018 (ICJ04_01070, ICJ04_08680, ICJ04_01075, ICJ04_08685), as in step 1 of module M00938.
(8) dUDP <=> dUTP. Reaction R02331 (ndk), as in step 2 of module M00938.

## De novo pyrimidine biosynthesis, glutamine (+ PRPP) => UMP (module M00051, partly present)
(1) L-Glutamine => Carbamoyl phosphate. 2 ATP + L-Glutamine + HCO3- + H2O <=> 2 ADP + Orthophosphate + L-Glutamate + Carbamoyl phosphate (R00575, EC 6.3.5.5). Catalysed by carbamoyl-phosphate synthase large subunit: carB (ICJ04_10235); carbamoyl-phosphate synthase small subunit: carA (ICJ04_10245).
(2) Carbamoyl phosphate => N-Carbamoyl-L-aspartate. Carbamoyl phosphate + L-Aspartate <=> Orthophosphate + N-Carbamoyl-L-aspartate (R01397, EC 2.1.3.2). Catalysed by aspartate carbamoyltransferase catalytic subunit: ICJ04_04600.
(3) N-Carbamoyl-L-aspartate <=> (S)-Dihydroorotate. (S)-Dihydroorotate + H2O <=> N-Carbamoyl-L-aspartate (R01993, EC 3.5.2.3). Catalysed by dihydroorotase: ICJ04_07130.
(4) (S)-Dihydroorotate <=> Orotate. (S)-Dihydroorotate + Quinone <=> Orotate + Hydroquinone (R01868, EC 1.3.5.2). Catalysed by dihydroorotate dehydrogenase: ICJ04_10660.
(5) Orotate + 5-Phospho-alpha-D-ribose 1-diphosphate <=> Orotidine 5'-phosphate. Orotidine 5'-phosphate + Diphosphate <=> Orotate + 5-Phospho-alpha-D-ribose 1-diphosphate (R01870, EC 2.4.2.10). Catalysed by orotate phosphoribosyltransferase: pyrE (ICJ04_01590).
(6) Orotidine 5'-phosphate => UMP. Orotidine 5'-phosphate <=> UMP + CO2 (R00965, EC 4.1.1.23). Catalysed by orotidine-5'-phosphate decarboxylase: pyrF (ICJ04_00340).

## Further reactions
  3-Oxopropanoate => 3-Hydroxypropanoate. 3-Hydroxypropanoate + NADP+ <=> 3-Oxopropanoate + NADPH + H+ (R09289, EC 1.1.1.-). Catalysed by 3-hydroxypropanoate dehydrogenase: ICJ04_01920.
  Uracil => UMP. UMP + Diphosphate <=> Uracil + 5-Phospho-alpha-D-ribose 1-diphosphate (R00966, EC 2.4.2.9). Catalysed by uracil phosphoribosyltransferase: upp (ICJ04_11270).
  UMP => Uridine. UMP + H2O <=> Uridine + Orthophosphate (R00963, EC 3.1.3.5). Catalysed by 5'-nucleotidase: ICJ04_07605; 5'/3'-nucleotidase: surE (ICJ04_11710).
  UMP => Uracil. UMP + H2O <=> Uracil + D-Ribose 5-phosphate (R12955, EC 3.2.2.10). Catalysed by pyrimidine/purine-5'-nucleotide nucleosidase: ICJ04_12050.
  dUMP => dUDP. ATP + dUMP <=> ADP + dUDP (R02098, EC 2.7.4.9). Catalysed by dTMP kinase: ICJ04_14060.
  dUMP => Deoxyuridine. dUMP + H2O <=> Deoxyuridine + Orthophosphate (R02102, EC 3.1.3.5). Catalysed by 5'-nucleotidase: ICJ04_07605; 5'/3'-nucleotidase: surE.
  Deoxyuridine => dUMP. ATP + Deoxyuridine <=> ADP + dUMP (R02099, EC 2.7.1.21). Catalysed by thymidine kinase: ICJ04_00310.
  dTMP => Thymidine. dTMP + H2O <=> Thymidine + Orthophosphate (R01569, EC 3.1.3.5). Catalysed by 5'-nucleotidase: ICJ04_07605; 5'/3'-nucleotidase: surE.
  Thymidine => dTMP. ATP + Thymidine <=> ADP + dTMP (R01567, EC 2.7.1.21). Catalysed by thymidine kinase: ICJ04_00310.
  dTMP => Thymine. dTMP + H2O <=> Thymine + 2-Deoxy-D-ribose 1-phosphate (R12956, EC 3.2.2.10). Catalysed by pyrimidine/purine-5'-nucleotide nucleosidase: ICJ04_12050.
  dTTP => dTMP. dTTP + H2O <=> dTMP + Diphosphate (R11323, EC 3.6.1.9, 3.6.1.-). Catalysed by nucleoside triphosphate diphosphatase: mazG (ICJ04_13280); nucleoside triphosphate pyrophosphatase: maf (ICJ04_06195).
  UTP => UMP. UTP + H2O <=> UMP + Diphosphate (R00662, EC 3.6.1.9, 3.6.1.-). Catalysed by nucleoside triphosphate diphosphatase: mazG; nucleoside triphosphate pyrophosphatase: maf; UTP pyrophosphatase: ICJ04_05965.
  CTP => CMP. CTP + H2O <=> CMP + Diphosphate (R00515, EC 3.6.1.9, 3.6.1.-). Catalysed by nucleoside triphosphate diphosphatase: mazG; nucleoside triphosphate pyrophosphatase: maf.
  CMP => Cytosine. CMP + H2O <=> Cytosine + D-Ribose 5-phosphate (R00510, EC 3.2.2.10). Catalysed by pyrimidine/purine-5'-nucleotide nucleosidase: ICJ04_12050.
  Cytosine => Uracil. Cytosine + H2O <=> Uracil + Ammonia (R00974, EC 3.5.4.1). Catalysed by cytosine/creatinine deaminase: ICJ04_03310.
  CMP => Cytidine. CMP + H2O <=> Cytidine + Orthophosphate (R00511, EC 3.1.3.5). Catalysed by 5'-nucleotidase: ICJ04_07605; 5'/3'-nucleotidase: surE.
  CMP <=> CDP. ATP + CMP <=> ADP + CDP (R00512, EC 2.7.4.25). Catalysed by CMP/dCMP kinase: ICJ04_10830.
  dCMP => Deoxycytidine. dCMP + H2O <=> Deoxycytidine + Orthophosphate (R01664, EC 3.1.3.5). Catalysed by 5'-nucleotidase: ICJ04_07605; 5'/3'-nucleotidase: surE.
  dCMP <=> dCDP. ATP + dCMP <=> ADP + dCDP (R01665, EC 2.7.4.25). Catalysed by CMP/dCMP kinase: ICJ04_10830.
  2'-Deoxy-5-hydroxymethylcytidine-5'-diphosphate => 2'-Deoxy-5-hydroxymethylcytidine-5'-triphosphate. 2'-Deoxy-5-hydroxymethylcytidine-5'-diphosphate + ATP <=> 2'-Deoxy-5-hydroxymethylcytidine-5'-triphosphate + ADP (R00139, EC 2.7.4.6). Catalysed by nucleoside-diphosphate kinase: ndk.
  dCTP => dUTP. dCTP + H2O <=> dUTP + Ammonia (R02325, EC 3.5.4.13). Catalysed by dCTP deaminase: ICJ04_06410.
  5-Methylcytosine => Thymine. 5-Methylcytosine + H2O <=> Thymine + Ammonia (R01411, EC 3.5.4.1). Catalysed by cytosine/creatinine deaminase: ICJ04_03310.
  3'-UMP => Uridine. 3'-UMP + H2O <=> Uridine + Orthophosphate (R01877, EC 3.1.3.6). Catalysed by 5'/3'-nucleotidase: surE.
  3'-CMP => Cytidine. 3'-CMP + H2O <=> Cytidine + Orthophosphate (R02370, EC 3.1.3.6). Catalysed by 5'/3'-nucleotidase: surE.

## Compounds on the reference map, across all species
UDP; DNA; RNA; CMP; CTP; L-Glutamine; UTP; Urea; beta-Alanine; UMP; Uracil; CDP; 5-Phospho-alpha-D-ribose 1-diphosphate; Carbamoyl phosphate; Thymine; Thymidine; 3-Oxopropanoate; dCMP; Orotate; Uridine; (S)-Dihydroorotate; dTDP; dTMP; dUMP; Cytosine; Malonate; 5,6-Dihydrouracil; N-Carbamoyl-L-aspartate; dCTP; dTTP; dUTP; Cytidine; Deoxyuridine; 2-Deoxy-D-ribose 1-phosphate; dCDP; Barbiturate; Deoxycytidine; 3',5'-Cyclic CMP; 3-Hydroxypropanoate; Orotidine 5'-phosphate; Pseudouridine 5'-phosphate; (R)-3-Amino-2-methylpropanoate; dUDP; 3'-UMP; Carbamate; Pseudouridine; Methylmalonate; 2',3'-Cyclic CMP; 2',3'-Cyclic UMP; 5-Methylcytosine; 3-Ureidopropionate; 5-Hydroxymethyldeoxycytidylate; 5-Methylbarbiturate; 3'-CMP; P1,P4-Bis(5'-uridyl) tetraphosphate; 2'-Deoxy-5-hydroxymethylcytidine-5'-diphosphate; 2'-Deoxy-5-hydroxymethylcytidine-5'-triphosphate; 3-Oxo-3-ureidopropanoate; (Z)-3-Ureidoacrylate peracid; (Z)-3-Peroxyaminoacrylate; Aminoacrylate; Ureidoacrylate; 3-Oxo-3-ureidoisobutyrate; (R)-5,6-Dihydrothymine; (R)-3-Ureidoisobutyrate; 3',5'-Cyclic UMP

## Modules complete in this genome
  Pyrimidine ribonucleotide biosynthesis, UMP => UDP/UTP,CDP/CTP (M00052)
  Deoxyribonucleotide biosynthesis, ADP/GDP/CDP/UDP => dATP/dGTP/dCTP/dUTP (M00053)
  Pyrimidine deoxyribonucleotide biosynthesis, UDP => dTTP (M00938)

## Related pathways
  Pentose phosphate pathway; Arginine biosynthesis; Alanine, aspartate and glutamate metabolism; Valine, leucine and isoleucine degradation; beta-Alanine metabolism
